SRR9220107.asm1 (Gibbons-Lab/2021_microbiome_course_data): Heavy Metal Tolerance
Organism: an organism or community that the file does not name
6 reactions and 3 genes.
The model file names no subsystems; reactions are grouped by the subsystem or pathway that their identifiers have in BiGG, VMH, KEGG or MetaCyc, so a group may be only a fragment of its pathway.

1. Arsenite transporter via proton antiport  periplasm
   Arsenite [cytosol] + H+ [periplasm] → Arsenite [periplasm] + H+ [cytosol]
   Genes: k141_152_178

2. Cadmium  Cd2  transport out via proton antiport  cytosolexternal
   Cadmium [cytosol] + H+ [periplasm] → Cadmium [extracellular space] + H+ [cytosol]
   Genes: k141_144_7

3. Cadmium  Cd2  transport out via proton antiport  periplasmexternal
   Cadmium [periplasm] + H+ [periplasm] → Cadmium [extracellular space] + H+ [cytosol]
   Genes: k141_144_7

4. Copper  Cu2  transport out via proton antiport  periplasm
   Copper [cytosol] + H+ [periplasm] + Potassium [periplasm] → Copper [periplasm] + H+ [cytosol] + Potassium [cytosol]
   Genes: k141_119_3

5. Zinc  Zn2  transport out via proton antiport  cytosolexternal
   H+ [periplasm] + Zinc [cytosol] → H+ [cytosol] + Zinc [extracellular space]
   Genes: k141_144_7

6. Zinc  Zn2  transport out via proton antiport  periplasmexternal
   H+ [periplasm] + Zinc [periplasm] → H+ [cytosol] + Zinc [extracellular space]
   Genes: k141_144_7